# Apolipoprotein E (gene APOE, UniProt P02649, HMDBP01986, locus 19q13.2); also called Apo-E (part 26 of 36)

Organism: Homo sapiens

## Associated metabolites
TG(24:1(15Z)/O-18:0/20:4(5Z,8Z,11Z,14Z)) (PMID 22347399); TG(24:1(15Z)/O-18:0/22:2(13Z,16Z)) (PMID 22347399); TG(24:1(15Z)/O-18:0/22:4(7Z,10Z,13Z,16Z)) (PMID 22347399); TG(24:1(15Z)/O-18:0/22:5(4Z,7Z,10Z,13Z,16Z)) (PMID 22347399); TG(24:1(15Z)/O-18:0/18:3(9Z,12Z,15Z)) (PMID 22347399); TG(24:1(15Z)/O-18:0/18:4(6Z,9Z,12Z,15Z)) (PMID 22347399); TG(24:1(15Z)/O-18:0/20:4(8Z,11Z,14Z,17Z)) (PMID 22347399); TG(24:1(15Z)/O-18:0/20:5(5Z,8Z,11Z,14Z,17Z)) (PMID 22347399); TG(24:1(15Z)/O-18:0/22:5(7Z,10Z,13Z,16Z,19Z)) (PMID 22347399); TG(24:1(15Z)/O-18:0/22:6(4Z,7Z,10Z,13Z,16Z,19Z)) (PMID 22347399); TG(18:2(9Z,12Z)/14:0/18:3(6Z,9Z,12Z)) (PMID 22347399); TG(18:2(9Z,12Z)/14:0/20:2n6) (PMID 22347399); TG(18:2(9Z,12Z)/14:0/20:3n6) (PMID 22347399); TG(18:2(9Z,12Z)/14:0/22:2(13Z,16Z)) (PMID 22347399); TG(18:2(9Z,12Z)/14:0/22:4(7Z,10Z,13Z,16Z)) (PMID 22347399); TG(18:2(9Z,12Z)/14:0/22:5(4Z,7Z,10Z,13Z,16Z)) (PMID 22347399); TG(18:2(9Z,12Z)/14:0/18:4(6Z,9Z,12Z,15Z)) (PMID 22347399); TG(18:2(9Z,12Z)/14:0/20:4(8Z,11Z,14Z,17Z)) (PMID 22347399); TG(18:2(9Z,12Z)/14:0/20:5(5Z,8Z,11Z,14Z,17Z)) (PMID 22347399); TG(18:2(9Z,12Z)/14:0/22:5(7Z,10Z,13Z,16Z,19Z)) (PMID 22347399); TG(18:2(9Z,12Z)/14:0/22:6(4Z,7Z,10Z,13Z,16Z,19Z)) (PMID 22347399); TG(18:2(9Z,12Z)/14:0/O-18:0) (PMID 22347399); TG(18:2(9Z,12Z)/15:0/18:2(9Z,12Z)) (PMID 22347399); TG(18:2(9Z,12Z)/15:0/18:3(6Z,9Z,12Z)) (PMID 22347399); TG(18:2(9Z,12Z)/15:0/20:2n6) (PMID 22347399); TG(18:2(9Z,12Z)/15:0/20:3n6) (PMID 22347399); TG(18:2(9Z,12Z)/15:0/20:4(5Z,8Z,11Z,14Z)) (PMID 22347399); TG(18:2(9Z,12Z)/15:0/22:2(13Z,16Z)) (PMID 22347399); TG(18:2(9Z,12Z)/15:0/22:4(7Z,10Z,13Z,16Z)) (PMID 22347399); TG(18:2(9Z,12Z)/15:0/22:5(4Z,7Z,10Z,13Z,16Z)) (PMID 22347399); TG(18:2(9Z,12Z)/15:0/18:3(9Z,12Z,15Z)) (PMID 22347399); TG(18:2(9Z,12Z)/15:0/18:4(6Z,9Z,12Z,15Z)) (PMID 22347399); TG(18:2(9Z,12Z)/15:0/20:4(8Z,11Z,14Z,17Z)) (PMID 22347399); TG(18:2(9Z,12Z)/15:0/20:5(5Z,8Z,11Z,14Z,17Z)) (PMID 22347399); TG(18:2(9Z,12Z)/15:0/22:5(7Z,10Z,13Z,16Z,19Z)) (PMID 22347399); TG(18:2(9Z,12Z)/15:0/22:6(4Z,7Z,10Z,13Z,16Z,19Z)) (PMID 22347399); TG(18:2(9Z,12Z)/15:0/O-18:0) (PMID 22347399); TG(18:2(9Z,12Z)/16:0/18:2(9Z,12Z)) (PMID 22347399); TG(18:2(9Z,12Z)/16:0/18:3(6Z,9Z,12Z)) (PMID 22347399); TG(18:2(9Z,12Z)/16:0/20:3n6) (PMID 22347399); TG(18:2(9Z,12Z)/16:0/20:4(5Z,8Z,11Z,14Z)) (PMID 22347399); TG(18:2(9Z,12Z)/16:0/22:2(13Z,16Z)) (PMID 22347399); TG(18:2(9Z,12Z)/16:0/22:4(7Z,10Z,13Z,16Z)) (PMID 22347399); TG(18:2(9Z,12Z)/16:0/22:5(4Z,7Z,10Z,13Z,16Z)) (PMID 22347399); TG(18:2(9Z,12Z)/16:0/18:4(6Z,9Z,12Z,15Z)) (PMID 22347399); TG(18:2(9Z,12Z)/16:0/20:4(8Z,11Z,14Z,17Z)) (PMID 22347399); TG(18:2(9Z,12Z)/16:0/O-18:0) (PMID 22347399); TG(18:2(9Z,12Z)/18:0/18:2(9Z,12Z)) (PMID 22347399); TG(18:2(9Z,12Z)/18:0/18:3(6Z,9Z,12Z)) (PMID 22347399); TG(18:2(9Z,12Z)/18:0/20:2n6) (PMID 22347399); TG(18:2(9Z,12Z)/18:0/20:3n6) (PMID 22347399); TG(18:2(9Z,12Z)/18:0/20:4(5Z,8Z,11Z,14Z)) (PMID 22347399); TG(18:2(9Z,12Z)/18:0/22:2(13Z,16Z)) (PMID 22347399); TG(18:2(9Z,12Z)/18:0/22:4(7Z,10Z,13Z,16Z)) (PMID 22347399); TG(18:2(9Z,12Z)/18:0/22:5(4Z,7Z,10Z,13Z,16Z)) (PMID 22347399); TG(18:2(9Z,12Z)/18:0/18:4(6Z,9Z,12Z,15Z)) (PMID 22347399); TG(18:2(9Z,12Z)/18:0/20:4(8Z,11Z,14Z,17Z)) (PMID 22347399); TG(18:2(9Z,12Z)/18:0/20:5(5Z,8Z,11Z,14Z,17Z)) (PMID 22347399); TG(18:2(9Z,12Z)/18:0/22:5(7Z,10Z,13Z,16Z,19Z)) (PMID 22347399); TG(18:2(9Z,12Z)/18:0/O-18:0) (PMID 22347399); TG(18:2(9Z,12Z)/20:0/18:2(9Z,12Z)) (PMID 22347399); TG(18:2(9Z,12Z)/20:0/18:3(6Z,9Z,12Z)) (PMID 22347399); TG(18:2(9Z,12Z)/20:0/20:2n6) (PMID 22347399); TG(18:2(9Z,12Z)/20:0/20:3n6) (PMID 22347399); TG(18:2(9Z,12Z)/20:0/22:2(13Z,16Z)) (PMID 22347399); TG(18:2(9Z,12Z)/20:0/22:4(7Z,10Z,13Z,16Z)) (PMID 22347399); TG(18:2(9Z,12Z)/20:0/22:5(4Z,7Z,10Z,13Z,16Z)) (PMID 22347399); TG(18:2(9Z,12Z)/20:0/18:3(9Z,12Z,15Z)) (PMID 22347399); TG(18:2(9Z,12Z)/20:0/18:4(6Z,9Z,12Z,15Z)) (PMID 22347399); TG(18:2(9Z,12Z)/20:0/20:4(8Z,11Z,14Z,17Z)) (PMID 22347399); TG(18:2(9Z,12Z)/20:0/20:5(5Z,8Z,11Z,14Z,17Z)) (PMID 22347399); TG(18:2(9Z,12Z)/20:0/22:5(7Z,10Z,13Z,16Z,19Z)) (PMID 22347399); TG(18:2(9Z,12Z)/20:0/22:6(4Z,7Z,10Z,13Z,16Z,19Z)) (PMID 22347399); TG(18:2(9Z,12Z)/20:0/O-18:0) (PMID 22347399); TG(18:2(9Z,12Z)/22:0/18:2(9Z,12Z)) (PMID 22347399); TG(18:2(9Z,12Z)/22:0/18:3(6Z,9Z,12Z)) (PMID 22347399); TG(18:2(9Z,12Z)/22:0/20:2n6) (PMID 22347399); TG(18:2(9Z,12Z)/22:0/20:3n6) (PMID 22347399); TG(18:2(9Z,12Z)/22:0/20:4(5Z,8Z,11Z,14Z)) (PMID 22347399); TG(18:2(9Z,12Z)/22:0/22:2(13Z,16Z)) (PMID 22347399); TG(18:2(9Z,12Z)/22:0/22:4(7Z,10Z,13Z,16Z)) (PMID 22347399); TG(18:2(9Z,12Z)/22:0/22:5(4Z,7Z,10Z,13Z,16Z)) (PMID 22347399); TG(18:2(9Z,12Z)/22:0/18:3(9Z,12Z,15Z)) (PMID 22347399); TG(18:2(9Z,12Z)/22:0/18:4(6Z,9Z,12Z,15Z)) (PMID 22347399); TG(18:2(9Z,12Z)/22:0/20:4(8Z,11Z,14Z,17Z)) (PMID 22347399); TG(18:2(9Z,12Z)/22:0/20:5(5Z,8Z,11Z,14Z,17Z)) (PMID 22347399); TG(18:2(9Z,12Z)/22:0/22:5(7Z,10Z,13Z,16Z,19Z)) (PMID 22347399); TG(18:2(9Z,12Z)/22:0/22:6(4Z,7Z,10Z,13Z,16Z,19Z)) (PMID 22347399); TG(18:2(9Z,12Z)/22:0/O-18:0) (PMID 22347399); TG(18:2(9Z,12Z)/24:0/18:2(9Z,12Z)) (PMID 22347399); TG(18:2(9Z,12Z)/24:0/18:3(6Z,9Z,12Z)) (PMID 22347399); TG(18:2(9Z,12Z)/24:0/20:2n6) (PMID 22347399); TG(18:2(9Z,12Z)/24:0/20:3n6) (PMID 22347399); TG(18:2(9Z,12Z)/24:0/20:4(5Z,8Z,11Z,14Z)) (PMID 22347399); TG(18:2(9Z,12Z)/24:0/22:2(13Z,16Z)) (PMID 22347399); TG(18:2(9Z,12Z)/24:0/22:4(7Z,10Z,13Z,16Z)) (PMID 22347399); TG(18:2(9Z,12Z)/24:0/22:5(4Z,7Z,10Z,13Z,16Z)) (PMID 22347399); TG(18:2(9Z,12Z)/24:0/18:3(9Z,12Z,15Z)) (PMID 22347399); TG(18:2(9Z,12Z)/24:0/18:4(6Z,9Z,12Z,15Z)) (PMID 22347399); TG(18:2(9Z,12Z)/24:0/20:4(8Z,11Z,14Z,17Z)) (PMID 22347399); TG(18:2(9Z,12Z)/24:0/20:5(5Z,8Z,11Z,14Z,17Z)) (PMID 22347399); TG(18:2(9Z,12Z)/24:0/22:5(7Z,10Z,13Z,16Z,19Z)) (PMID 22347399); TG(18:2(9Z,12Z)/24:0/22:6(4Z,7Z,10Z,13Z,16Z,19Z)) (PMID 22347399); TG(18:2(9Z,12Z)/24:0/O-18:0) (PMID 22347399); TG(18:2(9Z,12Z)/14:1(9Z)/18:2(9Z,12Z)) (PMID 22347399); TG(18:2(9Z,12Z)/14:1(9Z)/18:3(6Z,9Z,12Z)) (PMID 22347399); TG(18:2(9Z,12Z)/14:1(9Z)/20:2n6) (PMID 22347399); TG(18:2(9Z,12Z)/14:1(9Z)/20:3n6) (PMID 22347399); TG(18:2(9Z,12Z)/14:1(9Z)/20:4(5Z,8Z,11Z,14Z)) (PMID 22347399); TG(18:2(9Z,12Z)/14:1(9Z)/22:2(13Z,16Z)) (PMID 22347399); TG(18:2(9Z,12Z)/14:1(9Z)/22:4(7Z,10Z,13Z,16Z)) (PMID 22347399); TG(18:2(9Z,12Z)/14:1(9Z)/22:5(4Z,7Z,10Z,13Z,16Z)) (PMID 22347399); TG(18:2(9Z,12Z)/14:1(9Z)/18:3(9Z,12Z,15Z)) (PMID 22347399); TG(18:2(9Z,12Z)/14:1(9Z)/18:4(6Z,9Z,12Z,15Z)) (PMID 22347399); TG(18:2(9Z,12Z)/14:1(9Z)/20:4(8Z,11Z,14Z,17Z)) (PMID 22347399); TG(18:2(9Z,12Z)/14:1(9Z)/20:5(5Z,8Z,11Z,14Z,17Z)) (PMID 22347399); TG(18:2(9Z,12Z)/14:1(9Z)/22:5(7Z,10Z,13Z,16Z,19Z)) (PMID 22347399); TG(18:2(9Z,12Z)/14:1(9Z)/22:6(4Z,7Z,10Z,13Z,16Z,19Z)) (PMID 22347399); TG(18:2(9Z,12Z)/14:1(9Z)/O-18:0) (PMID 22347399); TG(18:2(9Z,12Z)/16:1(9Z)/18:2(9Z,12Z)) (PMID 22347399); TG(18:2(9Z,12Z)/16:1(9Z)/18:3(6Z,9Z,12Z)) (PMID 22347399); TG(18:2(9Z,12Z)/16:1(9Z)/20:2n6) (PMID 22347399); TG(18:2(9Z,12Z)/16:1(9Z)/20:3n6) (PMID 22347399); TG(18:2(9Z,12Z)/16:1(9Z)/20:4(5Z,8Z,11Z,14Z)) (PMID 22347399); TG(18:2(9Z,12Z)/16:1(9Z)/22:2(13Z,16Z)) (PMID 22347399); TG(18:2(9Z,12Z)/16:1(9Z)/22:4(7Z,10Z,13Z,16Z)) (PMID 22347399); TG(18:2(9Z,12Z)/16:1(9Z)/22:5(4Z,7Z,10Z,13Z,16Z)) (PMID 22347399); TG(18:2(9Z,12Z)/16:1(9Z)/18:3(9Z,12Z,15Z)) (PMID 22347399); TG(18:2(9Z,12Z)/16:1(9Z)/18:4(6Z,9Z,12Z,15Z)) (PMID 22347399); TG(18:2(9Z,12Z)/16:1(9Z)/20:4(8Z,11Z,14Z,17Z)) (PMID 22347399); TG(18:2(9Z,12Z)/16:1(9Z)/20:5(5Z,8Z,11Z,14Z,17Z)) (PMID 22347399); TG(18:2(9Z,12Z)/16:1(9Z)/22:5(7Z,10Z,13Z,16Z,19Z)) (PMID 22347399); TG(18:2(9Z,12Z)/16:1(9Z)/22:6(4Z,7Z,10Z,13Z,16Z,19Z)) (PMID 22347399); TG(18:2(9Z,12Z)/16:1(9Z)/O-18:0) (PMID 22347399); TG(18:2(9Z,12Z)/18:1(11Z)/18:3(6Z,9Z,12Z)) (PMID 22347399); TG(18:2(9Z,12Z)/18:1(11Z)/20:2n6) (PMID 22347399); TG(18:2(9Z,12Z)/18:1(11Z)/20:3n6) (PMID 22347399); TG(18:2(9Z,12Z)/18:1(11Z)/22:2(13Z,16Z)) (PMID 22347399); TG(18:2(9Z,12Z)/18:1(11Z)/22:4(7Z,10Z,13Z,16Z)) (PMID 22347399); TG(18:2(9Z,12Z)/18:1(11Z)/22:5(4Z,7Z,10Z,13Z,16Z)) (PMID 22347399); TG(18:2(9Z,12Z)/18:1(11Z)/18:3(9Z,12Z,15Z)) (PMID 22347399); TG(18:2(9Z,12Z)/18:1(11Z)/18:4(6Z,9Z,12Z,15Z)) (PMID 22347399); TG(18:2(9Z,12Z)/18:1(11Z)/20:4(8Z,11Z,14Z,17Z)) (PMID 22347399); TG(18:2(9Z,12Z)/18:1(11Z)/20:5(5Z,8Z,11Z,14Z,17Z)) (PMID 22347399); TG(18:2(9Z,12Z)/18:1(11Z)/22:5(7Z,10Z,13Z,16Z,19Z)) (PMID 22347399); TG(18:2(9Z,12Z)/18:1(11Z)/22:6(4Z,7Z,10Z,13Z,16Z,19Z)) (PMID 22347399); TG(18:2(9Z,12Z)/18:1(11Z)/O-18:0) (PMID 22347399); TG(18:2(9Z,12Z)/18:1(9Z)/18:2(9Z,12Z)) (PMID 22347399); TG(18:2(9Z,12Z)/18:1(9Z)/20:4(5Z,8Z,11Z,14Z)) (PMID 22347399); TG(18:2(9Z,12Z)/18:1(9Z)/22:2(13Z,16Z)) (PMID 22347399); TG(18:2(9Z,12Z)/18:1(9Z)/22:5(4Z,7Z,10Z,13Z,16Z)) (PMID 22347399); TG(18:2(9Z,12Z)/18:1(9Z)/18:4(6Z,9Z,12Z,15Z)) (PMID 22347399); TG(18:2(9Z,12Z)/18:1(9Z)/20:4(8Z,11Z,14Z,17Z)) (PMID 22347399); TG(18:2(9Z,12Z)/18:1(9Z)/O-18:0) (PMID 22347399); TG(18:2(9Z,12Z)/20:1(11Z)/18:2(9Z,12Z)) (PMID 22347399); TG(18:2(9Z,12Z)/20:1(11Z)/18:3(6Z,9Z,12Z)) (PMID 22347399); TG(18:2(9Z,12Z)/20:1(11Z)/20:2n6) (PMID 22347399); TG(18:2(9Z,12Z)/20:1(11Z)/20:3n6) (PMID 22347399); TG(18:2(9Z,12Z)/20:1(11Z)/22:2(13Z,16Z)) (PMID 22347399); TG(18:2(9Z,12Z)/20:1(11Z)/22:4(7Z,10Z,13Z,16Z)) (PMID 22347399); TG(18:2(9Z,12Z)/20:1(11Z)/22:5(4Z,7Z,10Z,13Z,16Z)) (PMID 22347399); TG(18:2(9Z,12Z)/20:1(11Z)/18:3(9Z,12Z,15Z)) (PMID 22347399); TG(18:2(9Z,12Z)/20:1(11Z)/18:4(6Z,9Z,12Z,15Z)) (PMID 22347399); TG(18:2(9Z,12Z)/20:1(11Z)/20:4(8Z,11Z,14Z,17Z)) (PMID 22347399); TG(18:2(9Z,12Z)/20:1(11Z)/20:5(5Z,8Z,11Z,14Z,17Z)) (PMID 22347399); TG(18:2(9Z,12Z)/20:1(11Z)/22:5(7Z,10Z,13Z,16Z,19Z)) (PMID 22347399); TG(18:2(9Z,12Z)/20:1(11Z)/22:6(4Z,7Z,10Z,13Z,16Z,19Z)) (PMID 22347399); TG(18:2(9Z,12Z)/20:1(11Z)/O-18:0) (PMID 22347399); TG(18:2(9Z,12Z)/20:3(5Z,8Z,11Z)/18:2(9Z,12Z)) (PMID 22347399); TG(18:2(9Z,12Z)/20:3(5Z,8Z,11Z)/18:3(6Z,9Z,12Z)) (PMID 22347399); TG(18:2(9Z,12Z)/20:3(5Z,8Z,11Z)/20:2n6) (PMID 22347399); TG(18:2(9Z,12Z)/20:3(5Z,8Z,11Z)/20:3n6) (PMID 22347399); TG(18:2(9Z,12Z)/20:3(5Z,8Z,11Z)/20:4(5Z,8Z,11Z,14Z)) (PMID 22347399); TG(18:2(9Z,12Z)/20:3(5Z,8Z,11Z)/22:2(13Z,16Z)) (PMID 22347399); TG(18:2(9Z,12Z)/20:3(5Z,8Z,11Z)/22:4(7Z,10Z,13Z,16Z)) (PMID 22347399); TG(18:2(9Z,12Z)/20:3(5Z,8Z,11Z)/22:5(4Z,7Z,10Z,13Z,16Z)) (PMID 22347399); TG(18:2(9Z,12Z)/20:3(5Z,8Z,11Z)/18:3(9Z,12Z,15Z)) (PMID 22347399); TG(18:2(9Z,12Z)/20:3(5Z,8Z,11Z)/18:4(6Z,9Z,12Z,15Z)) (PMID 22347399); TG(18:2(9Z,12Z)/20:3(5Z,8Z,11Z)/20:4(8Z,11Z,14Z,17Z)) (PMID 22347399); TG(18:2(9Z,12Z)/20:3(5Z,8Z,11Z)/20:5(5Z,8Z,11Z,14Z,17Z)) (PMID 22347399); TG(18:2(9Z,12Z)/20:3(5Z,8Z,11Z)/22:5(7Z,10Z,13Z,16Z,19Z)) (PMID 22347399); TG(18:2(9Z,12Z)/20:3(5Z,8Z,11Z)/22:6(4Z,7Z,10Z,13Z,16Z,19Z)) (PMID 22347399); TG(18:2(9Z,12Z)/20:3(5Z,8Z,11Z)/O-18:0) (PMID 22347399); TG(18:2(9Z,12Z)/22:1(13Z)/18:2(9Z,12Z)) (PMID 22347399); TG(18:2(9Z,12Z)/22:1(13Z)/18:3(6Z,9Z,12Z)) (PMID 22347399); TG(18:2(9Z,12Z)/22:1(13Z)/20:2n6) (PMID 22347399); TG(18:2(9Z,12Z)/22:1(13Z)/20:3n6) (PMID 22347399); TG(18:2(9Z,12Z)/22:1(13Z)/20:4(5Z,8Z,11Z,14Z)) (PMID 22347399); TG(18:2(9Z,12Z)/22:1(13Z)/22:2(13Z,16Z)) (PMID 22347399); TG(18:2(9Z,12Z)/22:1(13Z)/22:4(7Z,10Z,13Z,16Z)) (PMID 22347399); TG(18:2(9Z,12Z)/22:1(13Z)/22:5(4Z,7Z,10Z,13Z,16Z)) (PMID 22347399); TG(18:2(9Z,12Z)/22:1(13Z)/18:3(9Z,12Z,15Z)) (PMID 22347399); TG(18:2(9Z,12Z)/22:1(13Z)/18:4(6Z,9Z,12Z,15Z)) (PMID 22347399); TG(18:2(9Z,12Z)/22:1(13Z)/20:4(8Z,11Z,14Z,17Z)) (PMID 22347399); TG(18:2(9Z,12Z)/22:1(13Z)/20:5(5Z,8Z,11Z,14Z,17Z)) (PMID 22347399); TG(18:2(9Z,12Z)/22:1(13Z)/22:5(7Z,10Z,13Z,16Z,19Z)) (PMID 22347399); TG(18:2(9Z,12Z)/22:1(13Z)/22:6(4Z,7Z,10Z,13Z,16Z,19Z)) (PMID 22347399); TG(18:2(9Z,12Z)/22:1(13Z)/O-18:0) (PMID 22347399); TG(18:2(9Z,12Z)/24:1(15Z)/18:2(9Z,12Z)) (PMID 22347399); TG(18:2(9Z,12Z)/24:1(15Z)/18:3(6Z,9Z,12Z)) (PMID 22347399); TG(18:2(9Z,12Z)/24:1(15Z)/20:2n6) (PMID 22347399); TG(18:2(9Z,12Z)/24:1(15Z)/20:3n6) (PMID 22347399); TG(18:2(9Z,12Z)/24:1(15Z)/20:4(5Z,8Z,11Z,14Z)) (PMID 22347399); TG(18:2(9Z,12Z)/24:1(15Z)/22:2(13Z,16Z)) (PMID 22347399); TG(18:2(9Z,12Z)/24:1(15Z)/22:4(7Z,10Z,13Z,16Z)) (PMID 22347399); TG(18:2(9Z,12Z)/24:1(15Z)/22:5(4Z,7Z,10Z,13Z,16Z)) (PMID 22347399); TG(18:2(9Z,12Z)/24:1(15Z)/18:3(9Z,12Z,15Z)) (PMID 22347399); TG(18:2(9Z,12Z)/24:1(15Z)/18:4(6Z,9Z,12Z,15Z)) (PMID 22347399); TG(18:2(9Z,12Z)/24:1(15Z)/20:4(8Z,11Z,14Z,17Z)) (PMID 22347399); TG(18:2(9Z,12Z)/24:1(15Z)/20:5(5Z,8Z,11Z,14Z,17Z)) (PMID 22347399); TG(18:2(9Z,12Z)/24:1(15Z)/22:5(7Z,10Z,13Z,16Z,19Z)) (PMID 22347399); TG(18:2(9Z,12Z)/24:1(15Z)/22:6(4Z,7Z,10Z,13Z,16Z,19Z)) (PMID 22347399); TG(18:2(9Z,12Z)/24:1(15Z)/O-18:0) (PMID 22347399); TG(18:2(9Z,12Z)/18:2(9Z,12Z)/18:2(9Z,12Z)) (PMID 22347399); TG(18:2(9Z,12Z)/18:2(9Z,12Z)/22:2(13Z,16Z)) (PMID 22347399); TG(18:2(9Z,12Z)/18:2(9Z,12Z)/22:5(4Z,7Z,10Z,13Z,16Z)) (PMID 22347399); TG(18:2(9Z,12Z)/18:2(9Z,12Z)/18:4(6Z,9Z,12Z,15Z)) (PMID 22347399); TG(18:2(9Z,12Z)/18:2(9Z,12Z)/20:4(8Z,11Z,14Z,17Z)) (PMID 22347399); TG(18:2(9Z,12Z)/18:2(9Z,12Z)/O-18:0) (PMID 22347399); TG(18:2(9Z,12Z)/18:3(6Z,9Z,12Z)/18:2(9Z,12Z)) (PMID 22347399); TG(18:2(9Z,12Z)/18:3(6Z,9Z,12Z)/18:3(6Z,9Z,12Z)) (PMID 22347399); TG(18:2(9Z,12Z)/18:3(6Z,9Z,12Z)/20:2n6) (PMID 22347399); TG(18:2(9Z,12Z)/18:3(6Z,9Z,12Z)/20:3n6) (PMID 22347399); TG(18:2(9Z,12Z)/18:3(6Z,9Z,12Z)/20:4(5Z,8Z,11Z,14Z)) (PMID 22347399); TG(18:2(9Z,12Z)/18:3(6Z,9Z,12Z)/22:2(13Z,16Z)) (PMID 22347399); TG(18:2(9Z,12Z)/18:3(6Z,9Z,12Z)/22:4(7Z,10Z,13Z,16Z)) (PMID 22347399); TG(18:2(9Z,12Z)/18:3(6Z,9Z,12Z)/22:5(4Z,7Z,10Z,13Z,16Z)) (PMID 22347399); TG(18:2(9Z,12Z)/18:3(6Z,9Z,12Z)/18:3(9Z,12Z,15Z)) (PMID 22347399); TG(18:2(9Z,12Z)/18:3(6Z,9Z,12Z)/18:4(6Z,9Z,12Z,15Z)) (PMID 22347399); TG(18:2(9Z,12Z)/18:3(6Z,9Z,12Z)/20:4(8Z,11Z,14Z,17Z)) (PMID 22347399); TG(18:2(9Z,12Z)/18:3(6Z,9Z,12Z)/20:5(5Z,8Z,11Z,14Z,17Z)) (PMID 22347399); TG(18:2(9Z,12Z)/18:3(6Z,9Z,12Z)/22:5(7Z,10Z,13Z,16Z,19Z)) (PMID 22347399); TG(18:2(9Z,12Z)/18:3(6Z,9Z,12Z)/22:6(4Z,7Z,10Z,13Z,16Z,19Z)) (PMID 22347399); TG(18:2(9Z,12Z)/18:3(6Z,9Z,12Z)/O-18:0) (PMID 22347399); TG(18:2(9Z,12Z)/20:2n6/18:2(9Z,12Z)) (PMID 22347399); TG(18:2(9Z,12Z)/20:2n6/18:3(6Z,9Z,12Z)) (PMID 22347399); TG(18:2(9Z,12Z)/20:2n6/20:2n6) (PMID 22347399); TG(18:2(9Z,12Z)/20:2n6/20:3n6) (PMID 22347399); TG(18:2(9Z,12Z)/20:2n6/20:4(5Z,8Z,11Z,14Z)) (PMID 22347399); TG(18:2(9Z,12Z)/20:2n6/22:2(13Z,16Z)) (PMID 22347399); TG(18:2(9Z,12Z)/20:2n6/22:4(7Z,10Z,13Z,16Z)) (PMID 22347399); TG(18:2(9Z,12Z)/20:2n6/22:5(4Z,7Z,10Z,13Z,16Z)) (PMID 22347399); TG(18:2(9Z,12Z)/20:2n6/18:3(9Z,12Z,15Z)) (PMID 22347399); TG(18:2(9Z,12Z)/20:2n6/18:4(6Z,9Z,12Z,15Z)) (PMID 22347399); TG(18:2(9Z,12Z)/20:2n6/20:4(8Z,11Z,14Z,17Z)) (PMID 22347399); TG(18:2(9Z,12Z)/20:2n6/20:5(5Z,8Z,11Z,14Z,17Z)) (PMID 22347399); TG(18:2(9Z,12Z)/20:2n6/22:5(7Z,10Z,13Z,16Z,19Z)) (PMID 22347399); TG(18:2(9Z,12Z)/20:2n6/22:6(4Z,7Z,10Z,13Z,16Z,19Z)) (PMID 22347399); TG(18:2(9Z,12Z)/20:2n6/O-18:0) (PMID 22347399); TG(18:2(9Z,12Z)/20:3n6/18:2(9Z,12Z)) (PMID 22347399); TG(18:2(9Z,12Z)/20:3n6/18:3(6Z,9Z,12Z)) (PMID 22347399); TG(18:2(9Z,12Z)/20:3n6/20:2n6) (PMID 22347399); TG(18:2(9Z,12Z)/20:3n6/20:3n6) (PMID 22347399); TG(18:2(9Z,12Z)/20:3n6/20:4(5Z,8Z,11Z,14Z)) (PMID 22347399); TG(18:2(9Z,12Z)/20:3n6/22:2(13Z,16Z)) (PMID 22347399); TG(18:2(9Z,12Z)/20:3n6/22:4(7Z,10Z,13Z,16Z)) (PMID 22347399); TG(18:2(9Z,12Z)/20:3n6/22:5(4Z,7Z,10Z,13Z,16Z)) (PMID 22347399); TG(18:2(9Z,12Z)/20:3n6/18:3(9Z,12Z,15Z)) (PMID 22347399); TG(18:2(9Z,12Z)/20:3n6/18:4(6Z,9Z,12Z,15Z)) (PMID 22347399); TG(18:2(9Z,12Z)/20:3n6/20:4(8Z,11Z,14Z,17Z)) (PMID 22347399); TG(18:2(9Z,12Z)/20:3n6/20:5(5Z,8Z,11Z,14Z,17Z)) (PMID 22347399); TG(18:2(9Z,12Z)/20:3n6/22:5(7Z,10Z,13Z,16Z,19Z)) (PMID 22347399); TG(18:2(9Z,12Z)/20:3n6/22:6(4Z,7Z,10Z,13Z,16Z,19Z)) (PMID 22347399); TG(18:2(9Z,12Z)/20:3n6/O-18:0) (PMID 22347399); TG(18:2(9Z,12Z)/20:4(5Z,8Z,11Z,14Z)/18:2(9Z,12Z)) (PMID 22347399); TG(18:2(9Z,12Z)/20:4(5Z,8Z,11Z,14Z)/18:3(6Z,9Z,12Z)) (PMID 22347399); TG(18:2(9Z,12Z)/20:4(5Z,8Z,11Z,14Z)/20:2n6) (PMID 22347399); TG(18:2(9Z,12Z)/20:4(5Z,8Z,11Z,14Z)/20:3n6) (PMID 22347399); TG(18:2(9Z,12Z)/20:4(5Z,8Z,11Z,14Z)/22:2(13Z,16Z)) (PMID 22347399); TG(18:2(9Z,12Z)/20:4(5Z,8Z,11Z,14Z)/22:4(7Z,10Z,13Z,16Z)) (PMID 22347399); TG(18:2(9Z,12Z)/20:4(5Z,8Z,11Z,14Z)/22:5(4Z,7Z,10Z,13Z,16Z)) (PMID 22347399); TG(18:2(9Z,12Z)/20:4(5Z,8Z,11Z,14Z)/18:3(9Z,12Z,15Z)) (PMID 22347399); TG(18:2(9Z,12Z)/20:4(5Z,8Z,11Z,14Z)/18:4(6Z,9Z,12Z,15Z)) (PMID 22347399); TG(18:2(9Z,12Z)/20:4(5Z,8Z,11Z,14Z)/20:4(8Z,11Z,14Z,17Z)) (PMID 22347399); TG(18:2(9Z,12Z)/20:4(5Z,8Z,11Z,14Z)/20:5(5Z,8Z,11Z,14Z,17Z)) (PMID 22347399); TG(18:2(9Z,12Z)/20:4(5Z,8Z,11Z,14Z)/22:5(7Z,10Z,13Z,16Z,19Z)) (PMID 22347399); TG(18:2(9Z,12Z)/20:4(5Z,8Z,11Z,14Z)/22:6(4Z,7Z,10Z,13Z,16Z,19Z)) (PMID 22347399); TG(18:2(9Z,12Z)/20:4(5Z,8Z,11Z,14Z)/O-18:0) (PMID 22347399); TG(18:2(9Z,12Z)/22:2(13Z,16Z)/18:2(9Z,12Z)) (PMID 22347399); TG(18:2(9Z,12Z)/22:2(13Z,16Z)/18:3(6Z,9Z,12Z)) (PMID 22347399); TG(18:2(9Z,12Z)/22:2(13Z,16Z)/20:2n6) (PMID 22347399); TG(18:2(9Z,12Z)/22:2(13Z,16Z)/20:3n6) (PMID 22347399); TG(18:2(9Z,12Z)/22:2(13Z,16Z)/20:4(5Z,8Z,11Z,14Z)) (PMID 22347399); TG(18:2(9Z,12Z)/22:2(13Z,16Z)/22:2(13Z,16Z)) (PMID 22347399); TG(18:2(9Z,12Z)/22:2(13Z,16Z)/22:4(7Z,10Z,13Z,16Z)) (PMID 22347399); TG(18:2(9Z,12Z)/22:2(13Z,16Z)/22:5(4Z,7Z,10Z,13Z,16Z)) (PMID 22347399); TG(18:2(9Z,12Z)/22:2(13Z,16Z)/18:3(9Z,12Z,15Z)) (PMID 22347399); TG(18:2(9Z,12Z)/22:2(13Z,16Z)/18:4(6Z,9Z,12Z,15Z)) (PMID 22347399); TG(18:2(9Z,12Z)/22:2(13Z,16Z)/20:4(8Z,11Z,14Z,17Z)) (PMID 22347399); TG(18:2(9Z,12Z)/22:2(13Z,16Z)/20:5(5Z,8Z,11Z,14Z,17Z)) (PMID 22347399); TG(18:2(9Z,12Z)/22:2(13Z,16Z)/22:5(7Z,10Z,13Z,16Z,19Z)) (PMID 22347399); TG(18:2(9Z,12Z)/22:2(13Z,16Z)/22:6(4Z,7Z,10Z,13Z,16Z,19Z)) (PMID 22347399); TG(18:2(9Z,12Z)/22:2(13Z,16Z)/O-18:0) (PMID 22347399); TG(18:2(9Z,12Z)/22:4(7Z,10Z,13Z,16Z)/18:2(9Z,12Z)) (PMID 22347399); TG(18:2(9Z,12Z)/22:4(7Z,10Z,13Z,16Z)/18:3(6Z,9Z,12Z)) (PMID 22347399); TG(18:2(9Z,12Z)/22:4(7Z,10Z,13Z,16Z)/20:2n6) (PMID 22347399); TG(18:2(9Z,12Z)/22:4(7Z,10Z,13Z,16Z)/20:3n6) (PMID 22347399); TG(18:2(9Z,12Z)/22:4(7Z,10Z,13Z,16Z)/20:4(5Z,8Z,11Z,14Z)) (PMID 22347399); TG(18:2(9Z,12Z)/22:4(7Z,10Z,13Z,16Z)/22:2(13Z,16Z)) (PMID 22347399); TG(18:2(9Z,12Z)/22:4(7Z,10Z,13Z,16Z)/22:4(7Z,10Z,13Z,16Z)) (PMID 22347399); TG(18:2(9Z,12Z)/22:4(7Z,10Z,13Z,16Z)/22:5(4Z,7Z,10Z,13Z,16Z)) (PMID 22347399); TG(18:2(9Z,12Z)/22:4(7Z,10Z,13Z,16Z)/18:3(9Z,12Z,15Z)) (PMID 22347399); TG(18:2(9Z,12Z)/22:4(7Z,10Z,13Z,16Z)/18:4(6Z,9Z,12Z,15Z)) (PMID 22347399); TG(18:2(9Z,12Z)/22:4(7Z,10Z,13Z,16Z)/20:4(8Z,11Z,14Z,17Z)) (PMID 22347399); TG(18:2(9Z,12Z)/22:4(7Z,10Z,13Z,16Z)/20:5(5Z,8Z,11Z,14Z,17Z)) (PMID 22347399); TG(18:2(9Z,12Z)/22:4(7Z,10Z,13Z,16Z)/22:5(7Z,10Z,13Z,16Z,19Z)) (PMID 22347399); TG(18:2(9Z,12Z)/22:4(7Z,10Z,13Z,16Z)/22:6(4Z,7Z,10Z,13Z,16Z,19Z)) (PMID 22347399); TG(18:2(9Z,12Z)/22:4(7Z,10Z,13Z,16Z)/O-18:0) (PMID 22347399); TG(18:2(9Z,12Z)/22:5(4Z,7Z,10Z,13Z,16Z)/18:2(9Z,12Z)) (PMID 22347399); TG(18:2(9Z,12Z)/22:5(4Z,7Z,10Z,13Z,16Z)/18:3(6Z,9Z,12Z)) (PMID 22347399); TG(18:2(9Z,12Z)/22:5(4Z,7Z,10Z,13Z,16Z)/20:2n6) (PMID 22347399); TG(18:2(9Z,12Z)/22:5(4Z,7Z,10Z,13Z,16Z)/20:3n6) (PMID 22347399); TG(18:2(9Z,12Z)/22:5(4Z,7Z,10Z,13Z,16Z)/20:4(5Z,8Z,11Z,14Z)) (PMID 22347399); TG(18:2(9Z,12Z)/22:5(4Z,7Z,10Z,13Z,16Z)/22:2(13Z,16Z)) (PMID 22347399); TG(18:2(9Z,12Z)/22:5(4Z,7Z,10Z,13Z,16Z)/22:4(7Z,10Z,13Z,16Z)) (PMID 22347399); TG(18:2(9Z,12Z)/22:5(4Z,7Z,10Z,13Z,16Z)/22:5(4Z,7Z,10Z,13Z,16Z)) (PMID 22347399); TG(18:2(9Z,12Z)/22:5(4Z,7Z,10Z,13Z,16Z)/18:3(9Z,12Z,15Z)) (PMID 22347399); TG(18:2(9Z,12Z)/22:5(4Z,7Z,10Z,13Z,16Z)/18:4(6Z,9Z,12Z,15Z)) (PMID 22347399); TG(18:2(9Z,12Z)/22:5(4Z,7Z,10Z,13Z,16Z)/20:4(8Z,11Z,14Z,17Z)) (PMID 22347399); TG(18:2(9Z,12Z)/22:5(4Z,7Z,10Z,13Z,16Z)/20:5(5Z,8Z,11Z,14Z,17Z)) (PMID 22347399); TG(18:2(9Z,12Z)/22:5(4Z,7Z,10Z,13Z,16Z)/22:5(7Z,10Z,13Z,16Z,19Z)) (PMID 22347399); TG(18:2(9Z,12Z)/22:5(4Z,7Z,10Z,13Z,16Z)/22:6(4Z,7Z,10Z,13Z,16Z,19Z)) (PMID 22347399); TG(18:2(9Z,12Z)/22:5(4Z,7Z,10Z,13Z,16Z)/O-18:0) (PMID 22347399); TG(18:2(9Z,12Z)/18:3(9Z,12Z,15Z)/18:2(9Z,12Z)) (PMID 22347399); TG(18:2(9Z,12Z)/18:3(9Z,12Z,15Z)/18:3(6Z,9Z,12Z)) (PMID 22347399); TG(18:2(9Z,12Z)/18:3(9Z,12Z,15Z)/20:2n6) (PMID 22347399); TG(18:2(9Z,12Z)/18:3(9Z,12Z,15Z)/20:3n6) (PMID 22347399); TG(18:2(9Z,12Z)/18:3(9Z,12Z,15Z)/20:4(5Z,8Z,11Z,14Z)) (PMID 22347399); TG(18:2(9Z,12Z)/18:3(9Z,12Z,15Z)/22:2(13Z,16Z)) (PMID 22347399); TG(18:2(9Z,12Z)/18:3(9Z,12Z,15Z)/22:4(7Z,10Z,13Z,16Z)) (PMID 22347399); TG(18:2(9Z,12Z)/18:3(9Z,12Z,15Z)/22:5(4Z,7Z,10Z,13Z,16Z)) (PMID 22347399); TG(18:2(9Z,12Z)/18:3(9Z,12Z,15Z)/18:3(9Z,12Z,15Z)) (PMID 22347399); TG(18:2(9Z,12Z)/18:3(9Z,12Z,15Z)/18:4(6Z,9Z,12Z,15Z)) (PMID 22347399); TG(18:2(9Z,12Z)/18:3(9Z,12Z,15Z)/20:4(8Z,11Z,14Z,17Z)) (PMID 22347399); TG(18:2(9Z,12Z)/18:3(9Z,12Z,15Z)/20:5(5Z,8Z,11Z,14Z,17Z)) (PMID 22347399); TG(18:2(9Z,12Z)/18:3(9Z,12Z,15Z)/22:5(7Z,10Z,13Z,16Z,19Z)) (PMID 22347399); TG(18:2(9Z,12Z)/18:3(9Z,12Z,15Z)/22:6(4Z,7Z,10Z,13Z,16Z,19Z)) (PMID 22347399); TG(18:2(9Z,12Z)/18:3(9Z,12Z,15Z)/O-18:0) (PMID 22347399); TG(18:2(9Z,12Z)/18:4(6Z,9Z,12Z,15Z)/18:2(9Z,12Z)) (PMID 22347399); TG(18:2(9Z,12Z)/18:4(6Z,9Z,12Z,15Z)/18:3(6Z,9Z,12Z)) (PMID 22347399); TG(18:2(9Z,12Z)/18:4(6Z,9Z,12Z,15Z)/20:2n6) (PMID 22347399); TG(18:2(9Z,12Z)/18:4(6Z,9Z,12Z,15Z)/20:3n6) (PMID 22347399); TG(18:2(9Z,12Z)/18:4(6Z,9Z,12Z,15Z)/20:4(5Z,8Z,11Z,14Z)) (PMID 22347399); TG(18:2(9Z,12Z)/18:4(6Z,9Z,12Z,15Z)/22:2(13Z,16Z)) (PMID 22347399); TG(18:2(9Z,12Z)/18:4(6Z,9Z,12Z,15Z)/22:4(7Z,10Z,13Z,16Z)) (PMID 22347399); TG(18:2(9Z,12Z)/18:4(6Z,9Z,12Z,15Z)/22:5(4Z,7Z,10Z,13Z,16Z)) (PMID 22347399); TG(18:2(9Z,12Z)/18:4(6Z,9Z,12Z,15Z)/18:3(9Z,12Z,15Z)) (PMID 22347399); TG(18:2(9Z,12Z)/18:4(6Z,9Z,12Z,15Z)/18:4(6Z,9Z,12Z,15Z)) (PMID 22347399); TG(18:2(9Z,12Z)/18:4(6Z,9Z,12Z,15Z)/20:4(8Z,11Z,14Z,17Z)) (PMID 22347399); TG(18:2(9Z,12Z)/18:4(6Z,9Z,12Z,15Z)/20:5(5Z,8Z,11Z,14Z,17Z)) (PMID 22347399); TG(18:2(9Z,12Z)/18:4(6Z,9Z,12Z,15Z)/22:5(7Z,10Z,13Z,16Z,19Z)) (PMID 22347399); TG(18:2(9Z,12Z)/18:4(6Z,9Z,12Z,15Z)/22:6(4Z,7Z,10Z,13Z,16Z,19Z)) (PMID 22347399); TG(18:2(9Z,12Z)/18:4(6Z,9Z,12Z,15Z)/O-18:0) (PMID 22347399); TG(18:2(9Z,12Z)/20:4(8Z,11Z,14Z,17Z)/18:2(9Z,12Z)) (PMID 22347399); TG(18:2(9Z,12Z)/20:4(8Z,11Z,14Z,17Z)/18:3(6Z,9Z,12Z)) (PMID 22347399); TG(18:2(9Z,12Z)/20:4(8Z,11Z,14Z,17Z)/20:2n6) (PMID 22347399); TG(18:2(9Z,12Z)/20:4(8Z,11Z,14Z,17Z)/20:3n6) (PMID 22347399); TG(18:2(9Z,12Z)/20:4(8Z,11Z,14Z,17Z)/20:4(5Z,8Z,11Z,14Z)) (PMID 22347399); TG(18:2(9Z,12Z)/20:4(8Z,11Z,14Z,17Z)/22:2(13Z,16Z)) (PMID 22347399); TG(18:2(9Z,12Z)/20:4(8Z,11Z,14Z,17Z)/22:4(7Z,10Z,13Z,16Z)) (PMID 22347399)